Cardiolipin Biosynthesis CL(20:5(5Z,8Z,11Z,14Z,17Z)/20:4(5Z,8Z,11Z,14Z)/20:2(11Z,14Z)/20:2(11Z,14Z)) (SMP0336611)

Organism: Mus musculus
Category: Metabolite Pathway / Metabolic

Summary
Cardiolipin (CL) is an important component of the inner mitochondrial membrane where it constitutes about 20% of the total lipid composition. It is essential for the optimal function of numerous enzymes that are involved in mitochondrial energy metabolism (Wikipedia). Cardiolipin biosynthesis occurs mainly in the mitochondria, but there also exists an alternative synthesis route for CDP-diacylglycerol that takes place in the endoplasmic reticulum. This second route may supplement this pathway. All membrane-localized enzymes are coloured dark green in the image. First, dihydroxyacetone phosphate (or glycerone phosphate) from glycolysis is used by the cytosolic enzyme glycerol-3-phosphate dehydrogenase [NAD(+)] to synthesize sn-glycerol 3-phosphate. Second, the mitochondrial outer membrane enzyme glycerol-3-phosphate acyltransferase esterifies an acyl-group to the sn-1 position of sn-glycerol 3-phosphate to form 1-acyl-sn-glycerol 3-phosphate (lysophosphatidic acid or LPA). Third, the enzyme 1-acyl-sn-glycerol-3-phosphate acyltransferase converts LPA into phosphatidic acid (PA or 1,2-diacyl-sn-glycerol 3-phosphate) by esterifying an acyl-group to the sn-2 position of the glycerol backbone. PA is then transferred to the inner mitochondrial membrane to continue cardiolipin synthesis. Fourth, magnesium-dependent phosphatidate cytidylyltransferase catalyzes the conversion of PA into CDP-diacylglycerol. Fifth, CDP-diacylglycerol--glycerol-3-phosphate 3-phosphatidyltransferase synthesizes phosphatidylglycerophosphate (PGP). Sixth, phosphatidylglycerophosphatase and protein-tyrosine phosphatase dephosphorylates PGP to form phosphatidylglycerol (PG). Last, cardiolipin synthase catalyzes the synthesis of cardiolipin by transferring a phosphatidyl group from a second CDP-diacylglycerol to PG. It requires a divalent metal cation cofactor.

References
PMID 3027100, PMID 3755721, PMID 3015943, PMID 1721057, PMID 16682971, PMID 16141072